AGORA2 Hafnia alvei FB1: Lysine metabolism
Organism: Hafnia alvei FB1
9 reactions and 11 genes.
Reactions are grouped by the subsystem they have in other AGORA2 strains.

reaction | equation | compartment | EC | gene rule | PMID
N-acetyl-L,L-diaminopimelate deacetylase | H2O + N6-Acetyl-LL-2,6-diaminoheptanedioate ⇌ LL-2,6-Diaminoheptanedioate + Acetate | cytoplasm | 3.5.1.47 | AT03_RS07735 | -
diaminopimelate epimerase | LL-2,6-Diaminoheptanedioate ⇌ meso-2,6-Diaminoheptanedioate | cytoplasm | 5.1.1.7 | AT03_RS01815 | -
diaminopimelate decarboxylase | meso-2,6-Diaminoheptanedioate + H+ → CO2 + L-lysine | cytoplasm | 4.1.1.20 | AT03_RS19525 or AT03_RS04600 | -
Lysine 2,3-aminomutase (EC 5.4.3.2) | L-lysine ⇌ (3S)-3,6-Diaminohexanoate | cytoplasm | 5.4.3.2 | AT03_RS03070 | -
lysine decarboxylase | H+ + L-lysine → 1,5-Diaminopentane + CO2 | cytoplasm | 4.1.1.18 | AT03_RS09495 or AT03_RS17370 or AT03_RS02990 | -
L-2-Amino-6-oxopimelate conversion to 2,3,4,5-Tetrahydrodipicolinate (spontaneous) | L-2-Amino-6-oxopimelate → H2O + H+ + 2,3,4,5-Tetrahydrodipicolinate | cytoplasm | - | - | -
tetrahydrodipicolinate succinylase | H2O + Succinyl-CoA + 2,3,4,5-Tetrahydrodipicolinate → CoA + N-Succinyl-2-L-amino-6-oxoheptanedioate | cytoplasm | 2.3.1.117 | AT03_RS17485 | -
succinyldiaminopimelate transaminase | 2-Oxoglutarate + N-Succinyl-LL-2,6-diaminoheptanedioate ⇌ L-glutamate + N-Succinyl-2-L-amino-6-oxoheptanedioate | cytoplasm | 2.6.1.17 | AT03_RS20470 | -
succinyl-diaminopimelate desuccinylase | H2O + N-Succinyl-LL-2,6-diaminoheptanedioate → LL-2,6-Diaminoheptanedioate + Succinate | cytoplasm | 3.5.1.18 | AT03_RS15850 | -

Genes: AT03_RS07735, AT03_RS19525, AT03_RS04600, AT03_RS01815, AT03_RS03070, AT03_RS09495, AT03_RS17370, AT03_RS02990, AT03_RS15850, AT03_RS20470, AT03_RS17485